Lysine metabolism in Burkholderiales bacterium
Subsystem of Burkholderiales bacterium 1_1_47 (cgj-tang/MAMBO_MCMC_run), a genome-scale metabolic model of Burkholderiales bacterium. It holds 3 reactions.
The model file names no subsystems; reactions are grouped by the subsystem or pathway that their identifiers have in BiGG, VMH, KEGG or MetaCyc, so a group may be only a fragment of its pathway.

1. 2-Aminoadipate 6-semialdehyde, EC 1.4.1.18
   L-allysine => H2O + H+ + 1-piperideine-6-carboxylate  (cytosol)

2. 6-Amino-2-oxohexanoate cyclation
   6-amino-2-oxohexanoic acid <=> 1-piperideine-2-carboxylate + H2O  (cytosol)

3. L-2-Amino-6-oxopimelate conversion to 2,3,4,5-Tetrahydrodipicolinate (spontaneous)
   L-2-Amino-6-oxopimelate => H2O + H+ + 2,3,4,5-Tetrahydrodipicolinate  (cytosol)